One subsystem of AGORA2 Enterococcus faecalis B1005, a genome-scale metabolic model of Enterococcus faecalis B1005, version 2.01: 3 reactions and 1 gene.

reaction | equation | compartment | EC | gene rule | PMID
Myo-Inositol 1-Phosphatase | H2O + 1D-myo-inositol 1-phosphate(2-) -> myo-inositol + phosphate | cytosol | 3.1.3.25 | SMW_RS15165 | -
Myo-Inositol 3-Phosphatase | H2O + 1D-myo-inositol 3-phosphate(2-) -> myo-inositol + phosphate | cytosol | 3.1.3.25 | SMW_RS15165 | -
Myo-Inositol 4-Phosphatase | H2O + 1D-myo-inositol 4-phosphate(2-) -> myo-inositol + phosphate | cytosol | 3.1.3.25 | SMW_RS15165 | -

Subsystem: Inositol phosphate metabolism